One subsystem of No description (dengxiao01/model_contorl), a genome-scale metabolic model of Archaeoglobus fulgidus DSM 4304: 17 reactions and 18 genes.
The model file names no subsystems; reactions are grouped by the subsystem or pathway that their identifiers have in BiGG, VMH, KEGG or MetaCyc, so a group may be only a fragment of its pathway.

- H(+) + ADP + 4-methyl-5-(2-phosphooxyethyl)-thiazole <=> ATP + 5-(2-hydroxyethyl)-4-methylthiazole in the generic compartment 1. mnxr100611 (EC 2.7.1.50), encoded by thiM;AF_2075. Rhea 24212, 24213; KEGG R04448; MetaNetX MNXR100611.
- thiamine diphosphate + ADP <=> ATP + thiamine phosphate in the generic compartment 1. mnxr104907 (EC 2.7.4.16, 2.7.4.9), encoded by thiL;AF_0733. Rhea 15913, 15914; KEGG R00617; MetaNetX MNXR104907.
- 4-amino-2-methyl-5-(diphosphooxymethyl)pyrimidine + H(+) + 4-methyl-5-(2-phosphooxyethyl)-thiazole <=> diphosphate + thiamine phosphate in the generic compartment 1. mnxr188922 (EC 2.5.1.3), encoded by thiE;AF_2074. Rhea 22328, 22329; KEGG R03223; MetaNetX MNXR188922.
- uroporphyrinogen III + H2O <=> hydroxymethylbilane in the generic compartment 1. mnxr105139 (EC 4.2.1.75), encoded by AF_RS00570 [AF_0116]. Rhea 18965, 18966; KEGG R03165; MetaNetX MNXR105139.
- hydroxymethylbilane + 4 NH4(+) <=> 4 porphobilinogen + H2O in the generic compartment 1. mnxr100658 (EC 2.5.1.61, 4.3.1.8), encoded by hemC;AF_1242. Rhea 13185, 13186; KEGG R00084; MetaNetX MNXR100658.
- H(+) + porphobilinogen + 2 H2O <=> 2 5-aminolevulinate in the generic compartment 1. mnxr103095 (EC 4.2.1.24), encoded by hemB;AF_1974. Rhea 24064, 24065; KEGG R00036; MetaNetX MNXR103095.
- (S)-4-amino-5-oxopentanoate <=> 5-aminolevulinate in the generic compartment 1. mnxr99850 (EC 5.4.3.8), encoded by hemL;AF_1241. Rhea 14265, 14266; KEGG R02272; MetaNetX MNXR99850.
- (2E,6E)-farnesyl diphosphate + heme b + H2O <=> Fe(II)-heme o + diphosphate in the generic compartment 1. mnxr115959 (EC 2.5.1.-, 2.5.1.141), encoded by ctaB;AF_2036. Rhea 28070, 28071; KEGG R07411; MetaNetX MNXR115959.
- adenosylcob(III)inamide-GDP + alpha-ribazole <=> GMP + adenosylcob(III)alamin + H(+) in the generic compartment 1. mnxr152878 (EC 2.7.8.26), encoded by cobS1;AF_0037 or cobS2;AF_2323. Rhea 16049, 16050; KEGG R05223; MetaNetX MNXR152878.
- H(+) + ADP + 7-cyano-7-deazaguanine + phosphate + H2O <=> ATP + NH4(+) + 7-carboxy-7-deazaguanine in the generic compartment 1. mnxr173887 (EC 6.3.4.20), encoded by queC;AF_0442. Rhea 27982, 27983; KEGG R09978; MetaNetX MNXR173887.
- H(+) + 6-carboxy-5,6,7,8-tetrahydropterin <=> NH4(+) + 7-carboxy-7-deazaguanine in the generic compartment 1. mnxr183276 (EC 4.3.99.3), encoded by queE;AF_0441. Rhea 27974, 27975; KEGG R10002; MetaNetX MNXR183276.
- deamido-NAD(+) + ATP + NH4(+) <=> diphosphate + H(+) + AMP + NAD(+) in the generic compartment 1. mnxr188487 (EC 6.3.1.5, 6.3.5.1), encoded by nadE;AF_1000. Rhea 21188, 21189; KEGG R00189; MetaNetX MNXR188487.
- H(+) + ADP + NADP(+) <=> ATP + NAD(+) in the generic compartment 1. mnxr101882 (EC 2.7.1.23), encoded by nadK;AF_2373. Rhea 18629, 18630; KEGG R00104; MetaNetX MNXR101882.
- 5-phospho-alpha-D-ribose 1-diphosphate + 2 H(+) + quinolinate <=> nicotinate beta-D-ribonucleotide + diphosphate + CO2 in the generic compartment 1. mnxr188515 (EC 2.4.2.19), encoded by nadC;AF_1839. Rhea 12733, 12734; KEGG R03348; MetaNetX MNXR188515.
- 2 H(+) + 6-carboxy-5,6,7,8-tetrahydropterin + triphosphate + acetaldehyde <=> 7,8-dihydroneopterin 3'-triphosphate + H2O in the generic compartment 1. mnxr95095 (EC 4.1.2.50), encoded by queD;AF_0440. Rhea 27966, 27967; KEGG R09959; MetaNetX MNXR95095.
- L-aspartate + H(+) <=> CO2 + beta-alanine in the generic compartment 1. mnxr96077 (EC 4.1.1.11, 4.1.1.15), encoded by mfnA;AF_2004. Rhea 19497, 19498; KEGG R00489; MetaNetX MNXR96077.
- H(+) + NADPH + 2-dehydropantoate <=> (R)-pantoate + NADP(+) in the generic compartment 1. mnxr97779 (EC 1.1.1.169, 1.1.1.86), encoded by AF_RS08525 [AF_1695]. Rhea 16233, 16234; KEGG R02472; MetaNetX MNXR97779.

Subsystem: Cofactor and Prosthetic Group Biosynthesis